One subsystem of AGORA2 Escherichia coli KTE122, a genome-scale metabolic model of Escherichia coli KTE122, version 2.01: 21 reactions and 24 genes.

reaction | equation | compartment | EC | gene rule | PMID
Lysine biosynthesis AAA pathway 2/AcetylCoA to Lysine | N2-Acetyl-L-aminoadipyl-delta-phosphate + NADPH -> N2-Acetyl-L-aminoadipate semialdehyde + NADP+ + phosphate | cytosol | - | WIK_RS01095 or WP_001289182.1 or WP_000799946.1 | -
N2-(D-1-carboxylethyl)-L-lysine:NADP+ oxidoreductase (L-lysine-forming) | H2O + Lysopine + NADP+ <-> H+ + L-lysine + NADPH + Pyruvate | cytosol | - | WIK_RS18505 or WP_001304841.1 | -
Lysine 2,3-aminomutase (EC 5.4.3.2) | L-lysine <-> (3S)-3,6-Diaminohexanoate | cytosol | 5.4.3.2 | WIK_RS21085 | -
lysine decarboxylase | H+ + L-lysine -> 1,5-Diaminopentane + CO2 | cytosol | 4.1.1.18 | (WP_001295380.1 or WP_000978649.1) or WIK_RS21160 or WIK_RS08825 | -
Cadaverine aminotranferase | 1,5-Diaminopentane + 2-Oxoglutarate -> L-glutamate + H2O + H+ + Piperideine | cytosol | - | - | -
5-aminopentanoate:2-oxoglutarate aminotransferase | 5-Aminopentanoate + 2-Oxoglutarate <-> L-glutamate + 5-Oxopentanoate | cytosol | 2.6.1.48 | - | -
succinyldiaminopimelate transaminase | 2-Oxoglutarate + N-Succinyl-LL-2,6-diaminoheptanedioate <-> L-glutamate + N-Succinyl-2-L-amino-6-oxoheptanedioate | cytosol | 2.6.1.17 | 1169380.3.3849_8.peg | -
glutarate-semialdehyde:NAD+ oxidoreductase | H2O + NAD+ + 5-Oxopentanoate <-> Glutarate + 2 H+ + NADH | cytosol | 1.2.1.20 | - | -
glutaryl-CoA synthetase | ATP + CoA + Glutarate -> ADP + glutaryl-CoA(5-) + phosphate | cytosol | 6.2.1.6 | - | -
Piperideine dehydrogenase | 2 H2O + NAD+ + Piperideine -> 5-Aminopentanoate + H+ + NADH | cytosol | 1.5.1 | - | -
Lysine racemase | L-lysine <-> D-lysine | cytosol | - | WIK_RS22565 or WIK_RS06675 | -
D-2,6-Diaminohexanoic acid 5,6-aminomutase | D-lysine <-> 2,5-Diaminohexanoate | cytosol | - | WP_000045291.1 | -
4-hydroxy-tetrahydrodipicolinate synthase | L-Aspartate 4-semialdehyde + Pyruvate <-> 4-hydroxy-tetrahydrodipicolinate + H2O + H+ | cytosol | - | 1169380.3.2911.peg | -
4-hydroxy-tetrahydrodipicolinate reductase | 4-hydroxy-tetrahydrodipicolinate + H+ + NADH <-> H2O + NAD+ + 2,3,4,5-Tetrahydrodipicolinate | cytosol | - | 1169380.3.63.peg | -
tetrahydrodipicolinate succinylase | H2O + Succinyl-CoA + 2,3,4,5-Tetrahydrodipicolinate -> CoA + N-Succinyl-2-L-amino-6-oxoheptanedioate | cytosol | 2.3.1.117 | 1169380.3.234.peg | -
N-acetyl-L,L-diaminopimelate deacetylase | H2O + N6-Acetyl-LL-2,6-diaminoheptanedioate <-> LL-2,6-Diaminoheptanedioate + Acetate | cytosol | 3.5.1.47 | 1169380.3.4315_17.peg | -
diaminopimelate epimerase | LL-2,6-Diaminoheptanedioate <-> meso-2,6-Diaminoheptanedioate | cytosol | 5.1.1.7 | WIK_RS22735 or WP_001160654.1 | -
diaminopimelate decarboxylase | meso-2,6-Diaminoheptanedioate + H+ -> CO2 + L-lysine | cytosol | 4.1.1.20 | 1169380.3.2606_21.peg or 1169380.3.4332_22.peg | -
HMR 6975 | S-Adenosyl-L-methionine + Peptidyl-L-lysine -> Protein N6-Methyl-L-Lysine + S-Adenosyl-L-homocysteine | cytosol | 2.1.1.43 | WIK_RS07205 | -
S-Adenosyl-L-Methionine:Cytochrome-C-L-Lysine N6-Methyltransferase | Protein N6-Methyl-L-Lysine + S-Adenosyl-L-methionine -> Protein N6,N6-dimethyl-L-lysine + S-Adenosyl-L-homocysteine | cytosol | 2.1.1.43 | WIK_RS07205 | -
succinyl-diaminopimelate desuccinylase | H2O + N-Succinyl-LL-2,6-diaminoheptanedioate -> LL-2,6-Diaminoheptanedioate + Succinate | cytosol | 3.5.1.18 | 1169380.3.2904.peg | -

Genes: 1169380.3.63.peg, 1169380.3.2911.peg, WIK_RS01095, WP_001289182.1, WP_000799946.1, WIK_RS18505, WP_001304841.1, WP_000045291.1, 1169380.3.4315_17.peg, 1169380.3.2606_21.peg, 1169380.3.4332_22.peg, WIK_RS22735, WP_001160654.1, WIK_RS07205, WIK_RS21085, WP_001295380.1, WP_000978649.1, WIK_RS21160, WIK_RS08825, WIK_RS22565, WIK_RS06675, 1169380.3.2904.peg, 1169380.3.3849_8.peg, 1169380.3.234.peg

Subsystem: Lysine metabolism